Fructose and mannose metabolism in Paenibacillus mucilaginosus K02
Subsystem of Path2Models BMID000000142452, a genome-scale metabolic model of Paenibacillus mucilaginosus K02. It holds 24 reactions and 24 genes.
The model assigns no subsystems; reactions are grouped by the KEGG pathway of their KEGG reaction, so a group may be only a fragment of its pathway. Arrows are two-way because the pipeline did not curate directions.

1. D-fructose-1,6-bisphosphate D-glyceraldehyde-3-phosphate-lyase (glycerone-phosphate-forming) (MNXR2184_i), EC 4.1.2.13
   D-fructofuranose 1,6-bisphosphate(4-) ⇌ D-glyceraldehyde 3-phosphate + glycerone phosphate  (intracellular)
   Genes: B2K_29180 or B2K_36220

2. D-glyceraldehyde-3-phosphate aldose-ketose-isomerase (MNXR5115_i), EC 5.3.1.1
   glycerone phosphate ⇌ D-glyceraldehyde 3-phosphate  (intracellular)
   Genes: B2K_01015

3. D-Fructose 1-phosphate D-glyceraldehyde-3-phosphate-lyase (MNXR2185_i), EC 4.1.2.13
   D-glyceraldehyde + glycerone phosphate ⇌ D-fructofuranose 1-phosphate(2-)  (intracellular)
   Genes: B2K_29180 or B2K_36220

4. Protein-N(pai)-phosphohistidine:sugar N(pai)-phosphotransferase (MNXR59461_i), EC 2.7.1.69
   2 H(+) + Protein histidine + D-fructofuranose 1-phosphate(2-) ⇌ beta-D-fructofuranose + Protein N(pi)-phospho-L-histidine  (intracellular)
   Genes: B2K_06645

5. Protein-N(pai)-phosphohistidine:sugar N(pai)-phosphotransferase (MNXR35750_i), EC 2.7.1.69
   2 H(+) + Protein histidine + D-sorbitol-6-phosphate ⇌ D-mannitol + Protein N(pi)-phospho-L-histidine  (intracellular)
   Genes: B2K_01470 or B2K_01480

6. D-Glucitol:NAD+ 2-oxidoreductase (MNXR55906_i), EC 1.1.1.12, 1.1.1.14, 1.1.1.15, 1.1.1.9
   H(+) + NADH(2-) + beta-D-fructofuranose ⇌ D-glucitol + NAD(+)  (intracellular)
   Genes: B2K_11890 or B2K_12040

7. D-Mannitol-1-phosphate:NAD+ 5-oxidoreductase (MNXR35749_i), EC 1.1.1.140, 1.1.1.17
   H(+) + NADH(2-) + beta-D-fructofuranose 6-phosphate(2-) ⇌ NAD(+) + D-sorbitol-6-phosphate  (intracellular)
   Genes: B2K_01485

8. alpha-D-Glucose aldose-ketose-isomerase (MNXR59201_i), EC 5.3.1.5
   alpha-D-glucose ⇌ beta-D-fructofuranose  (intracellular)
   Genes: B2K_33680

9. ATP:D-fructose 6-phosphotransferase (MNXR35952_i), EC 2.7.1.1, 2.7.1.4
   H(+) + ADP + beta-D-fructofuranose 6-phosphate(2-) ⇌ beta-D-fructofuranose + ATP  (intracellular)
   Genes: B2K_09020

10. ATP:D-fructose 1-phosphotransferase (MNXR20480_i), EC 2.7.1.3
   H(+) + ADP + D-fructofuranose 1-phosphate(2-) ⇌ beta-D-fructofuranose + ATP  (intracellular)
   Genes: B2K_06645

11. ATP:D-fructose-1-phosphate 6-phosphotransferase (MNXR2301_i), EC 2.7.1.56
   H(+) + D-fructofuranose 1,6-bisphosphate(4-) + ADP ⇌ ATP + D-fructofuranose 1-phosphate(2-)  (intracellular)
   Genes: B2K_06640

12. L-Fuculose-1-phosphate lactaldehyde-lyase (MNXR2194_i), EC 4.1.2.17
   (S)-lactaldehyde + glycerone phosphate ⇌ L-fuculose 1-phosphate(2-)  (intracellular)
   Genes: B2K_29530

13. ATP:D-fructose-6-phosphate 1-phosphotransferase (MNXR39694_i), EC 2.7.1.11
   H(+) + D-fructofuranose 1,6-bisphosphate(4-) + ADP ⇌ ATP + beta-D-fructofuranose 6-phosphate(2-)  (intracellular)
   Genes: B2K_09650 or B2K_04720

14. D-Fructose-1,6-bisphosphate 1-phosphohydrolase (MNXR39683_i), EC 3.1.3.11
   H2O + D-fructofuranose 1,6-bisphosphate(4-) ⇌ beta-D-fructofuranose 6-phosphate(2-) + phosphate  (intracellular)
   Genes: B2K_04720 or B2K_09650

15. D-mannose-6-phosphate aldose-ketose-isomerase (MNXR35641_i), EC 5.3.1.8
   beta-D-fructofuranose 6-phosphate(2-) ⇌ D-mannopyranose 6-phosphate(2-)  (intracellular)
   Genes: B2K_03210

16. D-mannose 6-phosphate 1,6-phosphomutase (MNXR4351_i), EC 5.4.2.8
   alpha-D-mannose 1-phosphate(2-) ⇌ D-mannopyranose 6-phosphate(2-)  (intracellular)
   Genes: B2K_03380

17. diphosphate:D-fructose-6-phosphate 1-phosphotransferase (MNXR39690_i), EC 2.7.1.90
   H(+) + D-fructofuranose 1,6-bisphosphate(4-) + phosphate ⇌ diphosphate(3-) + beta-D-fructofuranose 6-phosphate(2-)  (intracellular)
   Genes: B2K_04720 or B2K_09650

18. GTP:alpha-D-mannose-1-phosphate guanylyltransferase (MNXR3412_i), EC 2.7.7.13
   H(+) + GTP + alpha-D-mannose 1-phosphate(2-) ⇌ diphosphate(3-) + GDP-alpha-D-mannose  (intracellular)
   Genes: B2K_03380 or B2K_32085

19. GDP-mannose 4,6-hydro-lyase (GDP-4-dehydro-6-deoxy-D-mannose-forming) (MNXR2783_i), EC 4.2.1.47
   H2O + GDP-4-dehydro-6-deoxy-alpha-D-mannose(2-) ⇌ GDP-alpha-D-mannose  (intracellular)
   Genes: B2K_18235 or B2K_32165

20. GDP:D-mannose-1-phosphate guanylyltransferase (MNXR55693_i), EC 2.7.7.22
   H(+) + GDP-alpha-D-mannose + phosphate ⇌ H(+) + GDP(2-) + alpha-D-mannose 1-phosphate(2-)  (intracellular)
   Genes: B2K_03380 or B2K_32085

21. beta-D-mannan hydrolases (MNXR14782_i), EC 3.2.1.25, 3.2.1.78
   H2O + 1,4-beta-D-Mannan ⇌ D-mannopyranose  (intracellular)
   Genes: B2K_19295

22. GDP-L-fucose:NADP+ 4-oxidoreductase (3,5-epimerizing) (MNXR2597_i), EC 1.1.1.271
   H(+) + GDP-4-dehydro-6-deoxy-alpha-D-mannose(2-) + NADPH ⇌ GDP-beta-L-fucose(2-) + NADP(+)  (intracellular)
   Genes: B2K_32170

23. ATP:L-rhamnulose 1-phosphotransferase (MNXR4631_i), EC 2.7.1.5
   H(+) + L-rhamnulose 1-phosphate(2-) + ADP ⇌ L-rhamnulose + ATP  (intracellular)
   Genes: B2K_29505

24. L-fucose aldose-ketose-isomerase (MNXR2192_i), EC 5.3.1.25, 5.3.1.3
   L-fuculose ⇌ L-fucose  (intracellular)
   Genes: B2K_21345